23_shewanella_colwelliana_gca_001735525 (hariszaf/metabolic_toy_model): Purine metabolism
Organism: an organism or community that the file does not name
76 reactions and 59 genes.
The model file names no subsystems; reactions are grouped by the subsystem or pathway that their identifiers have in BiGG, VMH, KEGG or MetaCyc, so a group may be only a fragment of its pathway.

1. XTP pyrophosphohydrolase (rxn01962_c0), EC 3.6.1.-, 3.6.1.19, 3.6.1.66
   H2O + XTP -> PPi + 2 H+ + XMP  (cytosol)
   Genes: ENSB:VTZ8Oz9Ic2ATZFa

2. Xanthosine-5'-phosphate:L-glutamine amido-ligase (AMP-forming) (rxn00917_c0), EC 6.3.5.2
   H2O + ATP + L-Glutamine + XMP -> PPi + AMP + L-Glutamate + 3 H+ + GMP  (cytosol)
   Genes: ENSB:8w2eNvP6oOfJBCd or ENSB:8w2eNvP6oOfJBCd

3. Guanosine 5'-monophosphate phosphohydrolase (rxn00913_c0), EC 3.1.3.5
   H2O + GMP -> Phosphate + Guanosine  (cytosol)
   Genes: ENSB:jE8FYzgS0etd1qv or ENSB:uQQrGP1T_wZ5hWI or ENSB:GC8hjKKKF1ex0bL or ENSB:XucYLSaGV4kMj-W or ENSB:IPbbcRrk3IHSs4s or ENSB:IPbbcRrk3IHSs4s

4. guanosine:phosphate alpha-D-ribosyltransferase (rxn01548_c0), EC 2.4.2.1, 2.4.2.15
   Phosphate + Guanosine <-> Guanine + Ribose 1-phosphate  (cytosol)
   Genes: ENSB:AA09dzKDuiW1Q94 or ENSB:hy3TteHoX-BDAIW

5. GMP:diphosphate 5-phospho-alpha-D-ribosyltransferase (rxn00915_c0), EC 2.4.2.22, 2.4.2.7, 2.4.2.8
   PRPP + Guanine -> PPi + H+ + GMP  (cytosol)
   Genes: ENSB:S80E2qkLQ_CKQbO or ENSB:Nfe-9f3CVIqToil

6. ATP:GMP phosphotransferase (rxn00239_c0), EC 2.7.4.8
   ATP + H+ + GMP <-> ADP + GDP  (cytosol)
   Genes: ENSB:iYQa0YktOlzvs7w

7. Deoxyguanosine:orthophosphate ribosyltransferase (rxn01446_c0), EC 2.4.2.1, 2.4.2.4
   Phosphate + Deoxyguanosine <-> Guanine + deoxyribose-1-phosphate  (cytosol)
   Genes: ENSB:AA09dzKDuiW1Q94 or ENSB:hy3TteHoX-BDAIW

8. Guanosine ribohydrolase (rxn01226_c0), EC 3.2.2.1, 3.2.2.8
   H2O + Guanosine <-> D-Ribose + Guanine  (cytosol)
   Genes: ENSB:prQwCXas3xp4iZb

9. Xanthosine ribohydrolase (rxn01545_c0), EC 3.2.2.1, 3.2.2.8
   H2O + Xanthosine <-> D-Ribose + XAN  (cytosol)
   Genes: ENSB:prQwCXas3xp4iZb

10. Inosine ribohydrolase (rxn01299_c0), EC 3.2.2.1, 3.2.2.2, 3.2.2.8
   H2O + Inosine <-> D-Ribose + HYXN  (cytosol)
   Genes: ENSB:prQwCXas3xp4iZb

11. IMP:diphosphate phospho-D-ribosyltransferase (rxn00836_c0), EC 2.4.2.8
   PRPP + HYXN -> PPi + H+ + IMP  (cytosol)
   Genes: ENSB:S80E2qkLQ_CKQbO or ENSB:Nfe-9f3CVIqToil

12. IMP:L-aspartate ligase (GDP-forming) (rxn00838_c0), EC 6.3.4.4
   GTP + L-Aspartate + IMP -> Phosphate + GDP + 2 H+ + Adenylosuccinate  (cytosol)
   Genes: ENSB:wHGpPDqa2WWHyOF

13. N6-(1,2-dicarboxyethyl)AMP AMP-lyase (fumarate-forming) (rxn00800_c0), EC 4.3.2.2
   Adenylosuccinate <-> AMP + Fumarate  (cytosol)
   Genes: ENSB:io8GAodfLYY5wFj or ENSB:io8GAodfLYY5wFj

14. 1-(5'-Phosphoribosyl)-5-amino-4-(N-succinocarboxamide)-imidazole AMP-lyase (rxn03136_c0), EC 4.3.2.2
   SAICAR <-> H+ + Fumarate + AICAR  (cytosol)
   Genes: ENSB:io8GAodfLYY5wFj

15. 1-(5'-Phosphoribosyl)-5-amino-4-imidazolecarboxamide:pyrophosphate phosphoribosyltransferase (rxn03039_c0), EC 2.4.2.7
   PPi + H+ + AICAR <-> PRPP + 5-Amino-4-imidazolecarboxyamide  (cytosol)
   Genes: ENSB:MmxsGnXuuHb3LQS

16. AMP:diphosphate phospho-D-ribosyltransferase (rxn00139_c0), EC 2.4.2.7, 2.4.2.8
   PRPP + Adenine -> PPi + AMP + H+  (cytosol)
   Genes: ENSB:MmxsGnXuuHb3LQS

17. 5-phosphoribosylamine:diphosphate phospho-alpha-D-ribosyltransferase (glutamate-amidating) (rxn00790_c0), EC 2.4.2.14
   H2O + L-Glutamine + PRPP -> PPi + L-Glutamate + H+ + 5-Phosphoribosylamine  (cytosol)
   Genes: ENSB:ZBzjq7lr465IsTQ

18. 5-Phospho-D-ribosylamine:glycine ligase (ADP-forming) (rxn02895_c0), EC 6.3.4.13
   ATP + Glycine + 5-Phosphoribosylamine -> ADP + Phosphate + H+ + GAR  (cytosol)
   Genes: ENSB:Ar84olsaJESr-pG

19. 10-Formyltetrahydrofolate:5'-phosphoribosylglycinamide formyltransferase (rxn03004_c0), EC 2.1.2.2
   10-Formyltetrahydrofolate + GAR <-> H+ + Tetrahydrofolate + N-Formyl-GAR  (cytosol)
   Genes: ENSB:5Apj32j_yQ1mYFA

20. 10-Formyltetrahydrofolate:5'-phosphoribosyl-5-amino-4-imidazolecarboxamide formyltransferase (rxn03137_c0), EC 2.1.2.3
   10-Formyltetrahydrofolate + AICAR <-> Tetrahydrofolate + FAICAR  (cytosol)
   Genes: ENSB:xGsiJ3yEs3qe2T9

21. IMP 1,2-hydrolase (decyclizing) (rxn00832_c0), EC 2.1.2.3, 3.5.4.10
   H2O + IMP <-> FAICAR  (cytosol)
   Genes: ENSB:xGsiJ3yEs3qe2T9

22. 5'-Phosphoribosylformylglycinamide:L-glutamine amido-ligase (ADP-forming) (rxn03084_c0), EC 6.3.5.3
   H2O + ATP + L-Glutamine + N-Formyl-GAR -> ADP + Phosphate + L-Glutamate + H+ + 5'-Phosphoribosylformylglycinamidine  (cytosol)
   Genes: ENSB:tYOiE1Yg80kVYVc and ENSB:tYOiE1Yg80kVYVc

23. 2-(Formamido)-N1-(5-phosphoribosyl)acetamidine cyclo-ligase (ADP-forming) (rxn02937_c0), EC 6.3.3.1
   ATP + 5'-Phosphoribosylformylglycinamidine -> ADP + Phosphate + H+ + AIR  (cytosol)
   Genes: ENSB:k0QBvSN-J2gIaSV

24. 5-amino-1-(5-phospho-D-ribosyl)imidazole:carbon-dioxide ligase (ADP-forming) (rxn05114_c0), EC 6.3.4.18
   ATP + H2CO3 + AIR -> ADP + Phosphate + H+ + 5-phosphoribosyl-5-carboxyaminoimidazole  (cytosol)
   Genes: ENSB:M4r_uRWlJWEpANB

25. 5-carboxyamino-1-(5-phospho-D-ribosyl)imidazole carboxymutase (rxn05115_c0), EC 5.4.99.18
   5-phosphoribosyl-5-carboxyaminoimidazole <-> 5'-Phosphoribosyl-4-carboxy-5-aminoimidazole  (cytosol)
   Genes: ENSB:zC6nVZqJPkndjpx or ENSB:ORCK8hJfTbKus3P

26. 1-(5-Phosphoribosyl)-5-amino-4-carboxyimidazole:L-aspartate ligase (ADP-forming) (rxn03147_c0), EC 6.3.2.6
   ATP + L-Aspartate + 5'-Phosphoribosyl-4-carboxy-5-aminoimidazole -> ADP + Phosphate + H+ + SAICAR  (cytosol)
   Genes: ENSB:5l4p7fTXk-MIcDx

27. Inosine 5'-monophosphate phosphohydrolase (rxn00831_c0), EC 3.1.3.5, 3.1.3.99
   H2O + IMP -> Phosphate + Inosine  (cytosol)
   Genes: ENSB:jE8FYzgS0etd1qv or ENSB:uQQrGP1T_wZ5hWI or ENSB:GC8hjKKKF1ex0bL or ENSB:XucYLSaGV4kMj-W or ENSB:IPbbcRrk3IHSs4s or ENSB:IPbbcRrk3IHSs4s

28. inosine:phosphate alpha-D-ribosyltransferase (rxn01358_c0), EC 2.4.2.1, 2.4.2.15
   Phosphate + Inosine <-> HYXN + Ribose 1-phosphate  (cytosol)
   Genes: ENSB:AA09dzKDuiW1Q94 or ENSB:hy3TteHoX-BDAIW

29. Deoxyinosine:orthophosphate ribosyltransferase (rxn01985_c0), EC 2.4.2.1, 2.4.2.4
   Phosphate + Deoxyinosine <-> HYXN + deoxyribose-1-phosphate  (cytosol)
   Genes: ENSB:AA09dzKDuiW1Q94 or ENSB:hy3TteHoX-BDAIW

30. Deoxyadenosine:orthophosphate ribosyltransferase (rxn01859_c0), EC 2.4.2.1
   Phosphate + Deoxyadenosine <-> Adenine + deoxyribose-1-phosphate  (cytosol)
   Genes: ENSB:AA09dzKDuiW1Q94 or ENSB:hy3TteHoX-BDAIW

31. Adenosine:phosphate alpha-D-ribosyltransferase (rxn01138_c0), EC 2.4.2.1
   Phosphate + Adenosine <-> Adenine + Ribose 1-phosphate  (cytosol)
   Genes: ENSB:AA09dzKDuiW1Q94 or ENSB:hy3TteHoX-BDAIW

32. Xanthosine:orthophosphate ribosyltransferase (rxn01649_c0), EC 2.4.2.-, 2.4.2.1
   Phosphate + Xanthosine <-> XAN + Ribose 1-phosphate  (cytosol)
   Genes: ENSB:AA09dzKDuiW1Q94 or ENSB:hy3TteHoX-BDAIW

33. ATP:inosine 5'-phosphotransferase (rxn00835_c0), EC 2.7.1.73
   ATP + Inosine -> ADP + H+ + IMP  (cytosol)
   Genes: ENSB:nR9JY7J_GceMPsD

34. IMP:NAD+ oxidoreductase (rxn00834_c0), EC 1.1.1.205
   H2O + NAD + IMP <-> NADH + H+ + XMP  (cytosol)
   Genes: ENSB:X0-0OEX8azMttVT

35. Xanthosine 5'-phosphate phosphohydrolase (rxn01961_c0), EC 3.1.3.5
   H2O + XMP -> Phosphate + Xanthosine  (cytosol)
   Genes: ENSB:jE8FYzgS0etd1qv or ENSB:uQQrGP1T_wZ5hWI or ENSB:GC8hjKKKF1ex0bL or ENSB:XucYLSaGV4kMj-W or ENSB:IPbbcRrk3IHSs4s or ENSB:IPbbcRrk3IHSs4s

36. ATP:guanosine 5'-phosphotransferase (rxn00914_c0), EC 2.7.1.73
   ATP + Guanosine -> ADP + H+ + GMP  (cytosol)
   Genes: ENSB:nR9JY7J_GceMPsD

37. ATP:AMP phosphotransferase (rxn00097_c0), EC 2.7.4.3
   ATP + AMP + H+ <-> 2 ADP  (cytosol)
   Genes: ENSB:VDEqE6VGDdgPVtK

38. 2'-Deoxyguanosine 5'-triphosphate:oxydized-thioredoxin 2'-oxidoreductase (rxn05234_c0), EC 1.17.4.2
   GTP + trdrd -> H2O + dGTP + trdox  (cytosol)
   Genes: ENSB:juZwpw_eOOuBABy

39. dGTP:pyruvate 2-O-phosphotransferase (rxn01354_c0), EC 2.7.1.40
   Pyruvate + dGTP <-> Phosphoenolpyruvate + H+ + dGDP  (cytosol)
   Genes: ENSB:DyNeeZV5j1_AFU0 or ENSB:vN2o1c_79Cl3Jvy

40. dATP:pyruvate 2-O-phosphotransferase (rxn00840_c0), EC 2.7.1.40
   Pyruvate + dATP <-> Phosphoenolpyruvate + H+ + dADP  (cytosol)
   Genes: ENSB:DyNeeZV5j1_AFU0 or ENSB:vN2o1c_79Cl3Jvy

41. ATP:dAMP phosphotransferase (rxn01127_c0), EC 2.7.4.11, 2.7.4.3
   ATP + H+ + dAMP <-> ADP + dADP  (cytosol)
   Genes: ENSB:VDEqE6VGDdgPVtK

42. ATP:dADP phosphotransferase (rxn00839_c0), EC 2.7.4.6
   ATP + dADP <-> ADP + dATP  (cytosol)
   Genes: ENSB:em8yHiMsIH-5s22

43. ATP:(d)GMP phosphotransferase (rxn01509_c0), EC 2.7.4.12, 2.7.4.8
   ATP + H+ + dGMP <-> ADP + dGDP  (cytosol)
   Genes: ENSB:iYQa0YktOlzvs7w

44. ATP:dGDP phosphotransferase (rxn01353_c0), EC 2.7.4.6
   ATP + dGDP <-> ADP + dGTP  (cytosol)
   Genes: ENSB:em8yHiMsIH-5s22

45. 2'-Deoxyguanosine 5'-triphosphate diphosphohydrolase (rxn01351_c0), EC 3.6.1.-, 3.6.1.19
   H2O + dGTP -> PPi + 2 H+ + dGMP  (cytosol)
   Genes: ENSB:a4iZHdixwlGFee9

46. 2'-Deoxyguanosine 5'-monophosphate phosphohydrolase (rxn01445_c0), EC 3.1.3.5
   H2O + dGMP -> Phosphate + Deoxyguanosine  (cytosol)
   Genes: ENSB:IPbbcRrk3IHSs4s or ENSB:jE8FYzgS0etd1qv or ENSB:uQQrGP1T_wZ5hWI or ENSB:GC8hjKKKF1ex0bL or ENSB:XucYLSaGV4kMj-W or ENSB:IPbbcRrk3IHSs4s

47. ATP:GDP phosphotransferase (rxn00237_c0), EC 2.7.4.6
   ATP + GDP <-> ADP + GTP  (cytosol)
   Genes: ENSB:em8yHiMsIH-5s22

48. Adenosine 5'-monophosphate phosphohydrolase (rxn00132_c0), EC 3.1.3.5
   H2O + AMP -> Phosphate + Adenosine  (cytosol)
   Genes: ENSB:NGv7SLrcaDK6xEF or ENSB:IPbbcRrk3IHSs4s or ENSB:jE8FYzgS0etd1qv or ENSB:uQQrGP1T_wZ5hWI or ENSB:GC8hjKKKF1ex0bL or ENSB:XucYLSaGV4kMj-W or ENSB:ucSncYmrA84ElfR

49. Adenosine aminohydrolase (rxn01137_c0), EC 3.5.4.4
   H2O + H+ + Adenosine -> NH3 + Inosine  (cytosol)
   Genes: ENSB:k4DG1ANvfcxu_YB

50. P1,P4-bis(5'-adenosyl)-tetraphosphate nucleotidebisphosphohydrolase (rxn00095_c0), EC 3.6.1.41
   H2O + AppppA -> 2 ADP  (cytosol)
   Genes: ENSB:btqA52vbiY4kFyp

51. GDP phosphohydrolase (rxn00236_c0), EC 3.6.1.42, 3.6.1.5, 3.6.1.6
   H2O + GDP -> Phosphate + 2 H+ + GMP  (cytosol)
   Genes: ENSB:xsvhR6YArrNM9Lp

52. ADPribose ribophosphohydrolase (rxn00775_c0), EC 3.6.1.-, 3.6.1.13, 3.6.1.21
   H2O + ADPribose -> AMP + 2 H+ + ribose-5-phosphate  (cytosol)
   Genes: ENSB:1CLkXZr5Ph9LC0t

53. 2'-Deoxyadenosine 5'-diphosphate:oxidized-thioredoxin 2'-oxidoreductase (rxn05231_c0), EC 1.17.4.1
   ADP + trdrd -> H2O + dADP + trdox  (cytosol)
   Genes: ENSB:-ffwT4bwIkEDJ36 or ENSB:J6R0SwubAyODWLI

54. ATP:sulfate adenylyltransferase (rxn00379_c0), EC 2.7.7.4
   ATP + Sulfate -> PPi + APS  (cytosol)
   Genes: ENSB:h4avDXvv0Ue2d4Q or ENSB:AEetUI_MLeaNcqT

55. ATP:adenylylsulfate 3'-phosphotransferase (rxn00361_c0), EC 2.7.1.25
   ATP + APS -> ADP + 3-phosphoadenylylsulfate + H+  (cytosol)
   Genes: ENSB:2JzDjVkFDhwmNo0

56. GTP:pyruvate 2-O-phosphotransferase (rxn00304_c0), EC 2.7.1.40
   Pyruvate + GTP -> GDP + Phosphoenolpyruvate + H+  (cytosol)
   Genes: ENSB:DyNeeZV5j1_AFU0 or ENSB:vN2o1c_79Cl3Jvy

57. ATP:GTP 3'-diphosphotransferase (rxn00303_c0), EC 2.7.6.5
   ATP + GTP -> AMP + 2 H+ + Guanosine 5'-triphosphate,3'-diphosphate  (cytosol)
   Genes: ENSB:UPFQOjuvxypozQV or ENSB:-KkWJgw_b5C-Ypm

58. Guanosine 3'-diphosphate 5'-triphosphate 5'-phosphohydrolase (rxn02449_c0), EC 3.6.1.11, 3.6.1.40
   H2O + Guanosine 5'-triphosphate,3'-diphosphate -> Phosphate + H+ + Guanosine 3',5'-bis(diphosphate)  (cytosol)
   Genes: ENSB:fcqmqjIZliFP4VT

59. guanosine-3',5'-bis(diphosphate) 3'-diphosphohydrolase (rxn00242_c0), EC 3.1.7.2
   H2O + Guanosine 3',5'-bis(diphosphate) -> PPi + GDP  (cytosol)
   Genes: ENSB:UPFQOjuvxypozQV

60. ATP diphosphate-lyase (cyclizing; 3',5'-cyclic-AMP-forming) (rxn00065_c0), EC 4.6.1.1
   ATP -> PPi + H+ + cAMP  (cytosol)
   Genes: ENSB:8zv50TZkpLQWKrB or ENSB:iF6c6o2EpWttvJa

61. Adenosine 3',5'-phosphate 5'-nucleotidohydrolase (rxn00140_c0), EC 3.1.4.17, 3.1.4.53
   H2O + cAMP <-> AMP + H+  (cytosol)
   Genes: ENSB:EFIVD3oyLGifP3f

62. 2',3'-Cyclic AMP 3'-nucleotidohydrolase (rxn02521_c0), EC 3.1.4.16
   H2O + 2',3'-Cyclic AMP -> H+ + 3'-AMP  (cytosol)
   Genes: ENSB:tr9-hS9kesJrllX

63. 2',3'-Cyclic GMP 3'-nucleotidohydrolase (rxn03483_c0), EC 3.1.4.16
   H2O + 2',3'-Cyclic GMP -> H+ + Gp  (cytosol)
   Genes: ENSB:tr9-hS9kesJrllX

64. GTP phosphohydrolase (vesicle-releasing) (rxn00241_c0), EC 3.6.1.15, 3.6.1.5, 3.6.5.1
   H2O + GTP -> Phosphate + GDP + H+  (cytosol)
   Genes: ENSB:BsxINSpVx9v2aP5 or ENSB:u02s4u7UOUgQjrW

65. 2'-Deoxyadenosine 5'-monophosphate phosphohydrolase (rxn01507_c0), EC 3.1.3.5
   H2O + dAMP -> Phosphate + Deoxyadenosine  (cytosol)
   Genes: ENSB:jE8FYzgS0etd1qv or ENSB:uQQrGP1T_wZ5hWI or ENSB:GC8hjKKKF1ex0bL or ENSB:XucYLSaGV4kMj-W or ENSB:IPbbcRrk3IHSs4s or ENSB:IPbbcRrk3IHSs4s

66. Deoxyadenosine aminohydrolase (rxn01858_c0), EC 3.5.4.4
   H2O + H+ + Deoxyadenosine -> NH3 + Deoxyinosine  (cytosol)
   Genes: ENSB:k4DG1ANvfcxu_YB

67. GTP diphosphohydrolase (diphosphate-forming) (rxn00301_c0), EC 3.6.1.19, 3.6.1.8
   H2O + GTP -> PPi + 2 H+ + GMP  (cytosol)
   Genes: ENSB:a4iZHdixwlGFee9

68. 2'-Deoxyguanosine 5'-diphosphate:oxidized-thioredoxin 2'-oxidoreductase (rxn05233_c0), EC 1.17.4.1
   GDP + trdrd -> H2O + dGDP + trdox  (cytosol)
   Genes: ENSB:-ffwT4bwIkEDJ36 or ENSB:tJi9IvHI-GpbKAH or ENSB:3St0i-rBlifOObF or ENSB:Y9q3SGfofkhP_1F or ENSB:J6R0SwubAyODWLI

69. ATP diphosphohydrolase (diphosphate-forming) (rxn00063_c0), EC 3.6.1.8
   H2O + ATP -> PPi + AMP + 2 H+  (cytosol)
   Genes: ENSB:a4iZHdixwlGFee9 or ENSB:V6wVhXNGp1MovFV

70. ATP:dIDP phosphotransferase (rxn02517_c0), EC 2.7.4.6
   ATP + dIDP <-> ADP + dITP  (cytosol)
   Genes: ENSB:em8yHiMsIH-5s22

71. 2'-Deoxyinosine-5'-triphosphate pyrophosphohydrolase (rxn02518_c0), EC 3.6.1.-, 3.6.1.19
   H2O + dITP -> PPi + 2 H+ + dIMP  (cytosol)
   Genes: ENSB:VTZ8Oz9Ic2ATZFa

72. 2'-Deoxyadenosine 5'-triphosphate:oxydized-thioredoxin 2'-oxidoreductase (rxn05232_c0), EC 1.17.4.2
   ATP + trdrd -> H2O + dATP + trdox  (cytosol)
   Genes: ENSB:juZwpw_eOOuBABy

73. rxn04457 (rxn04457_c0)
   5-Hydroxy-2-oxo-4-ureido-2,5-dihydro-1H-imidazole-5-carboxylate -> CO2 + (R)-Allantoin  (cytosol)

74. Inosine 5'-triphosphate pyrophosphohydrolase (rxn00514_c0), EC 3.6.1.-, 3.6.1.19, 3.6.1.8
   H2O + ITP -> PPi + 2 H+ + IMP  (cytosol)
   Genes: ENSB:VTZ8Oz9Ic2ATZFa

75. ATP:IDP phosphotransferase (rxn00515_c0), EC 2.7.4.6
   ATP + IDP <-> ADP + ITP  (cytosol)
   Genes: ENSB:em8yHiMsIH-5s22

76. ITP phosphohydrolase (rxn00513_c0), EC 3.6.1.-, 3.6.1.15, 3.6.1.5
   H2O + ITP -> Phosphate + H+ + IDP  (cytosol)
   Genes: ENSB:jzJMH_H5oIRn0_e